eciCHO3595_unblocked (LewisLabUCSD/iCHO3K): Transport, extracellular (part 4 of 12)
Organism: an organism or community that the file does not name
1806 reactions and 316 genes.
The model file names no subsystems; reactions are grouped by the subsystem or pathway that their identifiers have in BiGG, VMH, KEGG or MetaCyc, so a group may be only a fragment of its pathway.

497. Y+LAT2 Utilized transport
   l-histidine [cytosol] + sodium [extracellular space] + l-phenylalanine [extracellular space] => l-phenylalanine [cytosol] + sodium [cytosol] + l-histidine [extracellular space]
   Genes: G_100760403 and G_100689315

498. Amino Acid-Polyamine-Organocation (APC) TCDB:2.A.3.8.15
   l-tyrosine [cytosol] + l-histidine [extracellular space] => l-histidine [cytosol] + l-tyrosine [extracellular space]
   Genes: (G_100760403 or G_100759612) and G_100689315

499. Y+LAT2 Utilized transport
   l-histidine [cytosol] + sodium [extracellular space] + l-tyrosine [extracellular space] => l-tyrosine [cytosol] + sodium [cytosol] + l-histidine [extracellular space]
   Genes: G_100760403 and G_100689315

500. Amino Acid-Polyamine-Organocation (APC) TCDB:2.A.3.8.15
   l-leucine [cytosol] + l-histidine [extracellular space] => l-histidine [cytosol] + l-leucine [extracellular space]
   Genes: (G_100760403 or G_100759612) and G_100689315

501. Y+LAT2 Utilized transport
   l-histidine [cytosol] + l-leucine [extracellular space] + sodium [extracellular space] => l-leucine [cytosol] + sodium [cytosol] + l-histidine [extracellular space]
   Genes: G_100760403 and G_100689315

502. Amino Acid-Polyamine-Organocation (APC) TCDB:2.A.3.8.15
   l-proline [cytosol] + l-histidine [extracellular space] => l-histidine [cytosol] + l-proline [extracellular space]
   Genes: (G_100760403 or G_100759612) and G_100689315

503. Y+LAT2 Utilized transport
   l-histidine [cytosol] + sodium [extracellular space] + l-proline [extracellular space] => l-proline [cytosol] + sodium [cytosol] + l-histidine [extracellular space]
   Genes: G_100760403 and G_100689315

504. Amino Acid-Polyamine-Organocation (APC) TCDB:2.A.3.8.15
   l-valine [cytosol] + l-histidine [extracellular space] => l-histidine [cytosol] + l-valine [extracellular space]
   Genes: (G_100760403 or G_100759612) and G_100689315

505. Y+LAT2 Utilized transport
   l-histidine [cytosol] + sodium [extracellular space] + l-valine [extracellular space] => l-valine [cytosol] + sodium [cytosol] + l-histidine [extracellular space]
   Genes: G_100760403 and G_100689315

506. Amino Acid-Polyamine-Organocation (APC) TCDB:2.A.3.8.15
   l-threonine [cytosol] + l-histidine [extracellular space] => l-histidine [cytosol] + l-threonine [extracellular space]
   Genes: (G_100760403 or G_100759612) and G_100689315

507. Y+LAT2 Utilized transport
   l-histidine [cytosol] + sodium [extracellular space] + l-threonine [extracellular space] => l-threonine [cytosol] + sodium [cytosol] + l-histidine [extracellular space]
   Genes: G_100760403 and G_100689315

508. Amino Acid-Polyamine-Organocation (APC) TCDB:2.A.3.8.15
   l-homoserine [cytosol] + l-histidine [extracellular space] => l-histidine [cytosol] + l-homoserine [extracellular space]
   Genes: (G_100760403 or G_100759612) and G_100689315

509. Y+LAT2 Utilized transport
   l-histidine [cytosol] + sodium [extracellular space] + l-homoserine [extracellular space] => l-homoserine [cytosol] + sodium [cytosol] + l-histidine [extracellular space]
   Genes: G_100760403 and G_100689315

510. Amino Acid-Polyamine-Organocation (APC) TCDB:2.A.3.8.15
   l-isoleucine [cytosol] + l-histidine [extracellular space] => l-histidine [cytosol] + l-isoleucine [extracellular space]
   Genes: (G_100760403 or G_100759612) and G_100689315

511. Y+LAT2 Utilized transport
   l-histidine [cytosol] + sodium [extracellular space] + l-isoleucine [extracellular space] => l-isoleucine [cytosol] + sodium [cytosol] + l-histidine [extracellular space]
   Genes: G_100760403 and G_100689315

512. Amino Acid-Polyamine-Organocation (APC) TCDB:2.A.3.8.1
   l-isoleucine [cytosol] + l-serine [extracellular space] <=> l-serine [cytosol] + l-isoleucine [extracellular space]
   Genes: G_100768667

513. Amino Acid-Polyamine-Organocation (APC) TCDB:2.A.3.8.1
   l-isoleucine [cytosol] + l-methionine [extracellular space] <=> l-methionine [cytosol] + l-isoleucine [extracellular space]
   Genes: G_100768667

514. Amino Acid-Polyamine-Organocation (APC) TCDB:2.A.3.8.1
   l-isoleucine [cytosol] + l-tryptophan [extracellular space] <=> l-tryptophan [cytosol] + l-isoleucine [extracellular space]
   Genes: G_100768667

515. Amino Acid-Polyamine-Organocation (APC) TCDB:2.A.3.8.1
   l-isoleucine [cytosol] + l-tyrosine [extracellular space] <=> l-tyrosine [cytosol] + l-isoleucine [extracellular space]
   Genes: G_100768667

516. Amino Acid-Polyamine-Organocation (APC) TCDB:2.A.3.8.1
   l-isoleucine [cytosol] + l-proline [extracellular space] <=> l-proline [cytosol] + l-isoleucine [extracellular space]
   Genes: G_100768667 and G_100689315

517. Amino Acid-Polyamine-Organocation (APC) TCDB:2.A.3.8.1
   l-isoleucine [cytosol] + l-valine [extracellular space] <=> l-valine [cytosol] + l-isoleucine [extracellular space]
   Genes: G_100768667 and G_100689315

518. Amino Acid-Polyamine-Organocation (APC) TCDB:2.A.3.8.1
   l-isoleucine [cytosol] + l-threonine [extracellular space] <=> l-threonine [cytosol] + l-isoleucine [extracellular space]
   Genes: G_100768667 and G_100689315

519. Amino Acid-Polyamine-Organocation (APC) TCDB:2.A.3.8.1
   l-isoleucine [cytosol] + l-homoserine [extracellular space] <=> l-homoserine [cytosol] + l-isoleucine [extracellular space]
   Genes: G_100768667 and G_100689315

520. Amino Acid-Polyamine-Organocation (APC) TCDB:2.A.3.8.1
   l-homoserine [cytosol] + l-serine [extracellular space] <=> l-serine [cytosol] + l-homoserine [extracellular space]
   Genes: G_100768667

521. L-homoserine via sodium symport
   sodium [extracellular space] + l-homoserine [extracellular space] => l-homoserine [cytosol] + sodium [cytosol]
   Genes: G_100689176 or G_100771829 or G_100772617

522. Amino Acid-Polyamine-Organocation (APC) TCDB:2.A.3.8.1
   l-homoserine [cytosol] + l-methionine [extracellular space] <=> l-methionine [cytosol] + l-homoserine [extracellular space]
   Genes: G_100768667

523. Amino Acid-Polyamine-Organocation (APC) TCDB:2.A.3.8.1
   l-homoserine [cytosol] + l-tryptophan [extracellular space] <=> l-tryptophan [cytosol] + l-homoserine [extracellular space]
   Genes: G_100768667

524. Amino Acid-Polyamine-Organocation (APC) TCDB:2.A.3.8.1
   l-homoserine [cytosol] + l-phenylalanine [extracellular space] <=> l-phenylalanine [cytosol] + l-homoserine [extracellular space]
   Genes: G_100768667

525. Amino Acid-Polyamine-Organocation (APC) TCDB:2.A.3.8.1
   l-homoserine [cytosol] + l-tyrosine [extracellular space] <=> l-tyrosine [cytosol] + l-homoserine [extracellular space]
   Genes: G_100768667

526. Amino Acid-Polyamine-Organocation (APC) TCDB:2.A.3.8.1
   l-homoserine [cytosol] + l-leucine [extracellular space] <=> l-leucine [cytosol] + l-homoserine [extracellular space]
   Genes: G_100768667 and G_100689315

527. Amino Acid-Polyamine-Organocation (APC) TCDB:2.A.3.8.1
   l-homoserine [cytosol] + l-proline [extracellular space] <=> l-proline [cytosol] + l-homoserine [extracellular space]
   Genes: G_100768667 and G_100689315

528. Amino Acid-Polyamine-Organocation (APC) TCDB:2.A.3.8.1
   l-homoserine [cytosol] + l-valine [extracellular space] <=> l-valine [cytosol] + l-homoserine [extracellular space]
   Genes: G_100768667 and G_100689315

529. Amino Acid-Polyamine-Organocation (APC) TCDB:2.A.3.8.1
   l-homoserine [cytosol] + l-threonine [extracellular space] <=> l-threonine [cytosol] + l-homoserine [extracellular space]
   Genes: G_100768667 and G_100689315

530. Y+LAT2 Utilized transport
   l-serine [cytosol] + sodium [extracellular space] + l-homoserine [extracellular space] => l-homoserine [cytosol] + sodium [cytosol] + l-serine [extracellular space]
   Genes: G_100760403 and G_100689315

531. Y+LAT2 Utilized transport
   l-homoserine [cytosol] + sodium [extracellular space] + l-serine [extracellular space] => l-serine [cytosol] + sodium [cytosol] + l-homoserine [extracellular space]
   Genes: G_100760403 and G_100689315

532. Y+LAT2 Utilized transport
   l-methionine [cytosol] + sodium [extracellular space] + l-homoserine [extracellular space] => l-homoserine [cytosol] + sodium [cytosol] + l-methionine [extracellular space]
   Genes: G_100760403 and G_100689315

533. Y+LAT2 Utilized transport
   l-homoserine [cytosol] + sodium [extracellular space] + l-methionine [extracellular space] => l-methionine [cytosol] + sodium [cytosol] + l-homoserine [extracellular space]
   Genes: G_100760403 and G_100689315

534. Y+LAT2 Utilized transport
   l-tryptophan [cytosol] + sodium [extracellular space] + l-homoserine [extracellular space] => l-homoserine [cytosol] + sodium [cytosol] + l-tryptophan [extracellular space]
   Genes: G_100760403 and G_100689315

535. Y+LAT2 Utilized transport
   l-homoserine [cytosol] + sodium [extracellular space] + l-tryptophan [extracellular space] => l-tryptophan [cytosol] + sodium [cytosol] + l-homoserine [extracellular space]
   Genes: G_100760403 and G_100689315

536. Y+LAT2 Utilized transport
   l-phenylalanine [cytosol] + sodium [extracellular space] + l-homoserine [extracellular space] => l-homoserine [cytosol] + sodium [cytosol] + l-phenylalanine [extracellular space]
   Genes: G_100760403 and G_100689315

537. Y+LAT2 Utilized transport
   l-homoserine [cytosol] + sodium [extracellular space] + l-phenylalanine [extracellular space] => l-phenylalanine [cytosol] + sodium [cytosol] + l-homoserine [extracellular space]
   Genes: G_100760403 and G_100689315

538. Y+LAT2 Utilized transport
   l-tyrosine [cytosol] + sodium [extracellular space] + l-homoserine [extracellular space] => l-homoserine [cytosol] + sodium [cytosol] + l-tyrosine [extracellular space]
   Genes: G_100760403 and G_100689315

539. Y+LAT2 Utilized transport
   l-homoserine [cytosol] + sodium [extracellular space] + l-tyrosine [extracellular space] => l-tyrosine [cytosol] + sodium [cytosol] + l-homoserine [extracellular space]
   Genes: G_100760403 and G_100689315

540. Y+LAT2 Utilized transport
   l-leucine [cytosol] + sodium [extracellular space] + l-homoserine [extracellular space] => l-homoserine [cytosol] + l-leucine [extracellular space] + sodium [cytosol]
   Genes: G_100760403 and G_100689315

541. Y+LAT2 Utilized transport
   l-homoserine [cytosol] + l-leucine [extracellular space] + sodium [extracellular space] => l-leucine [cytosol] + sodium [cytosol] + l-homoserine [extracellular space]
   Genes: G_100760403 and G_100689315

542. Y+LAT2 Utilized transport
   l-proline [cytosol] + sodium [extracellular space] + l-homoserine [extracellular space] => l-homoserine [cytosol] + sodium [cytosol] + l-proline [extracellular space]
   Genes: G_100760403 and G_100689315

543. Y+LAT2 Utilized transport
   l-homoserine [cytosol] + sodium [extracellular space] + l-proline [extracellular space] => l-proline [cytosol] + sodium [cytosol] + l-homoserine [extracellular space]
   Genes: G_100760403 and G_100689315

544. Y+LAT2 Utilized transport
   l-valine [cytosol] + sodium [extracellular space] + l-homoserine [extracellular space] => l-homoserine [cytosol] + sodium [cytosol] + l-valine [extracellular space]
   Genes: G_100760403 and G_100689315

545. Y+LAT2 Utilized transport
   l-homoserine [cytosol] + sodium [extracellular space] + l-valine [extracellular space] => l-valine [cytosol] + sodium [cytosol] + l-homoserine [extracellular space]
   Genes: G_100760403 and G_100689315

546. Y+LAT2 Utilized transport
   l-threonine [cytosol] + sodium [extracellular space] + l-homoserine [extracellular space] => l-homoserine [cytosol] + sodium [cytosol] + l-threonine [extracellular space]
   Genes: G_100760403 and G_100689315

547. Y+LAT2 Utilized transport
   l-homoserine [cytosol] + sodium [extracellular space] + l-threonine [extracellular space] => l-threonine [cytosol] + sodium [cytosol] + l-homoserine [extracellular space]
   Genes: G_100760403 and G_100689315

548. Y+LAT2 Utilized transport
   l-isoleucine [cytosol] + sodium [extracellular space] + l-homoserine [extracellular space] => l-homoserine [cytosol] + sodium [cytosol] + l-isoleucine [extracellular space]
   Genes: G_100760403 and G_100689315

549. Y+LAT2 Utilized transport
   l-homoserine [cytosol] + sodium [extracellular space] + l-isoleucine [extracellular space] => l-isoleucine [cytosol] + sodium [cytosol] + l-homoserine [extracellular space]
   Genes: G_100760403 and G_100689315

550. Y+LAT2 Utilized transport
   l-lysinium(1+) [cytosol] + sodium [extracellular space] + l-homoserine [extracellular space] => l-homoserine [cytosol] + sodium [cytosol] + l-lysinium(1+) [extracellular space]
   Genes: G_100760403 and G_100689315

551. Amino Acid-Polyamine-Organocation (APC) TCDB:2.A.3.8.15
   l-homoserine [cytosol] + l-lysinium(1+) [extracellular space] => l-lysinium(1+) [cytosol] + l-homoserine [extracellular space]
   Genes: (G_100760403 or G_100759612) and G_100689315

552. Y+LAT2 Utilized transport
   ornithine [cytosol] + sodium [extracellular space] + l-homoserine [extracellular space] => ornithine [extracellular space] + l-homoserine [cytosol] + sodium [cytosol]
   Genes: G_100760403 and G_100689315

553. Amino Acid-Polyamine-Organocation (APC) TCDB:2.A.3.8.15
   ornithine [extracellular space] + l-homoserine [cytosol] => ornithine [cytosol] + l-homoserine [extracellular space]
   Genes: (G_100760403 or G_100759612) and G_100689315

554. Y+LAT2 Utilized transport
   l-citrulline [cytosol] + sodium [extracellular space] + l-homoserine [extracellular space] => l-homoserine [cytosol] + sodium [cytosol] + l-citrulline [extracellular space]
   Genes: G_100760403 and G_100689315

555. Major Facilitator(MFS) TCDB:2.A.1.44.1
   l-homoserine [extracellular space] <=> l-homoserine [cytosol]
   Genes: G_100757617

556. Y+LAT2 Utilized transport
   ornithine [cytosol] + l-lysinium(1+) [extracellular space] <=> ornithine [extracellular space] + l-lysinium(1+) [cytosol]
   Genes: G_100760403 and G_100689315

557. Serine/Lysine Na-dependent exchange (Ser in)
   l-lysinium(1+) [cytosol] + sodium [extracellular space] + l-serine [extracellular space] => l-serine [cytosol] + sodium [cytosol] + l-lysinium(1+) [extracellular space]
   Genes: G_100768258 and G_100765887

558. L-lysine transport in via sodium symport
   sodium [extracellular space] + l-lysinium(1+) [extracellular space] => l-lysinium(1+) [cytosol] + sodium [cytosol]
   Genes: G_100751194 or G_100755796

559. Y+LAT2 Utilized transport
   l-lysinium(1+) [cytosol] + sodium [extracellular space] + l-methionine [extracellular space] => l-methionine [cytosol] + sodium [cytosol] + l-lysinium(1+) [extracellular space]
   Genes: G_100760403 and G_100689315

560. Y+LAT1 Utilized transport
   l-lysinium(1+) [cytosol] + l-leucine [extracellular space] + sodium [extracellular space] <=> l-leucine [cytosol] + sodium [cytosol] + l-lysinium(1+) [extracellular space]
   Genes: G_100768258 and G_100689315

561. transport of 3,4-Dihydroxy-L-phenylalanine by LAT1 in association with 4F2hc, across the apical surface of the membranes.
   l-leucine [cytosol] + 3,4-dihydroxy-l-phenylalanine; L-Dopa [extracellular space] => 3,4-dihydroxy-l-phenylalanine; L-Dopa [cytosol] + l-leucine [extracellular space]
   Genes: G_100768667 and G_100689315

562. Transport of L-Leucine into the cell and efflux of L-Phenylalanine out of the cell by LAT2 on the basolateral surfaces of kidney and intestine and Amino Acid-Polyamine-Organocation (APC) TCDB:2.A.3.8.1
   l-phenylalanine [cytosol] + l-leucine [extracellular space] <=> l-leucine [cytosol] + l-phenylalanine [extracellular space]
   Genes: G_100770731 and G_100689315

563. L-leucine transport via diffusion (extracellular to cytosol)
   l-leucine [extracellular space] <=> l-leucine [cytosol]
   Genes: G_100757617 or G_100767730

564. Transport of L-Kynurenine
   l-leucine [cytosol] + l-kynurenine [extracellular space] => l-kynurenine [cytosol] + l-leucine [extracellular space]
   Genes: G_100757617

565. Transport of L-Kynurenine
   l-kynurenine [extracellular space] <=> l-kynurenine [cytosol]
   Genes: G_100757617 or G_100767730

566. L-leucine transport in via sodium symport
   l-leucine [extracellular space] + sodium [extracellular space] => l-leucine [cytosol] + sodium [cytosol]
   Genes: G_100689188

567. Methionine/Leucine exchange (Met in)
   l-leucine [cytosol] + l-methionine [extracellular space] => l-methionine [cytosol] + l-leucine [extracellular space]
   Genes: G_100689315 and G_100770731

568. Amino Acid-Polyamine-Organocation (APC) TCDB:2.A.3.8.1
   l-leucine [cytosol] + l-serine [extracellular space] <=> l-serine [cytosol] + l-leucine [extracellular space]
   Genes: G_100768667

569. Amino Acid-Polyamine-Organocation (APC) TCDB:2.A.3.8.1
   l-leucine [cytosol] + l-tryptophan [extracellular space] <=> l-tryptophan [cytosol] + l-leucine [extracellular space]
   Genes: G_100768667

570. Amino Acid-Polyamine-Organocation (APC) TCDB:2.A.3.8.1
   l-leucine [cytosol] + l-tyrosine [extracellular space] <=> l-tyrosine [cytosol] + l-leucine [extracellular space]
   Genes: G_100768667

571. Amino Acid-Polyamine-Organocation (APC) TCDB:2.A.3.8.1
   l-proline [cytosol] + l-leucine [extracellular space] <=> l-leucine [cytosol] + l-proline [extracellular space]
   Genes: G_100768667 and G_100689315

572. Amino Acid-Polyamine-Organocation (APC) TCDB:2.A.3.8.1
   l-threonine [cytosol] + l-leucine [extracellular space] <=> l-leucine [cytosol] + l-threonine [extracellular space]
   Genes: G_100768667 and G_100689315

573. Y+LAT2 Utilized transport
   l-leucine [cytosol] + sodium [extracellular space] + l-serine [extracellular space] => l-serine [cytosol] + l-leucine [extracellular space] + sodium [cytosol]
   Genes: G_100760403 and G_100689315

574. Y+LAT2 Utilized transport
   l-serine [cytosol] + l-leucine [extracellular space] + sodium [extracellular space] => l-leucine [cytosol] + sodium [cytosol] + l-serine [extracellular space]
   Genes: G_100760403 and G_100689315

575. Y+LAT2 Utilized transport
   l-leucine [cytosol] + sodium [extracellular space] + l-methionine [extracellular space] => l-methionine [cytosol] + l-leucine [extracellular space] + sodium [cytosol]
   Genes: G_100760403 and G_100689315

576. Y+LAT2 Utilized transport
   l-methionine [cytosol] + l-leucine [extracellular space] + sodium [extracellular space] => l-leucine [cytosol] + sodium [cytosol] + l-methionine [extracellular space]
   Genes: G_100760403 and G_100689315

577. Y+LAT2 Utilized transport
   l-leucine [cytosol] + sodium [extracellular space] + l-tryptophan [extracellular space] => l-tryptophan [cytosol] + l-leucine [extracellular space] + sodium [cytosol]
   Genes: G_100760403 and G_100689315

578. Y+LAT2 Utilized transport
   l-tryptophan [cytosol] + l-leucine [extracellular space] + sodium [extracellular space] => l-leucine [cytosol] + sodium [cytosol] + l-tryptophan [extracellular space]
   Genes: G_100760403 and G_100689315

579. Y+LAT2 Utilized transport
   l-leucine [cytosol] + sodium [extracellular space] + l-phenylalanine [extracellular space] => l-phenylalanine [cytosol] + l-leucine [extracellular space] + sodium [cytosol]
   Genes: G_100760403 and G_100689315

580. Y+LAT2 Utilized transport
   l-phenylalanine [cytosol] + l-leucine [extracellular space] + sodium [extracellular space] => l-leucine [cytosol] + sodium [cytosol] + l-phenylalanine [extracellular space]
   Genes: G_100760403 and G_100689315

581. Y+LAT2 Utilized transport
   l-leucine [cytosol] + sodium [extracellular space] + l-tyrosine [extracellular space] => l-tyrosine [cytosol] + l-leucine [extracellular space] + sodium [cytosol]
   Genes: G_100760403 and G_100689315

582. Y+LAT2 Utilized transport
   l-tyrosine [cytosol] + l-leucine [extracellular space] + sodium [extracellular space] => l-leucine [cytosol] + sodium [cytosol] + l-tyrosine [extracellular space]
   Genes: G_100760403 and G_100689315

583. Y+LAT2 Utilized transport
   l-leucine [cytosol] + sodium [extracellular space] + l-proline [extracellular space] => l-proline [cytosol] + l-leucine [extracellular space] + sodium [cytosol]
   Genes: G_100760403 and G_100689315

584. Y+LAT2 Utilized transport
   l-proline [cytosol] + l-leucine [extracellular space] + sodium [extracellular space] => l-leucine [cytosol] + sodium [cytosol] + l-proline [extracellular space]
   Genes: G_100760403 and G_100689315

585. Y+LAT2 Utilized transport
   l-leucine [cytosol] + sodium [extracellular space] + l-valine [extracellular space] => l-valine [cytosol] + l-leucine [extracellular space] + sodium [cytosol]
   Genes: G_100760403 and G_100689315

586. Y+LAT2 Utilized transport
   l-valine [cytosol] + l-leucine [extracellular space] + sodium [extracellular space] => l-leucine [cytosol] + sodium [cytosol] + l-valine [extracellular space]
   Genes: G_100760403 and G_100689315

587. Y+LAT2 Utilized transport
   l-leucine [cytosol] + sodium [extracellular space] + l-threonine [extracellular space] => l-threonine [cytosol] + l-leucine [extracellular space] + sodium [cytosol]
   Genes: G_100760403 and G_100689315

588. Y+LAT2 Utilized transport
   l-threonine [cytosol] + l-leucine [extracellular space] + sodium [extracellular space] => l-leucine [cytosol] + sodium [cytosol] + l-threonine [extracellular space]
   Genes: G_100760403 and G_100689315

589. Y+LAT2 Utilized transport
   l-leucine [cytosol] + sodium [extracellular space] + l-isoleucine [extracellular space] => l-isoleucine [cytosol] + l-leucine [extracellular space] + sodium [cytosol]
   Genes: G_100760403 and G_100689315

590. Y+LAT2 Utilized transport
   l-isoleucine [cytosol] + sodium [extracellular space] + l-serine [extracellular space] => l-serine [cytosol] + sodium [cytosol] + l-isoleucine [extracellular space]
   Genes: G_100760403 and G_100689315

591. Y+LAT2 Utilized transport
   l-serine [cytosol] + sodium [extracellular space] + l-isoleucine [extracellular space] => l-isoleucine [cytosol] + sodium [cytosol] + l-serine [extracellular space]
   Genes: G_100760403 and G_100689315

592. Y+LAT2 Utilized transport
   l-isoleucine [cytosol] + sodium [extracellular space] + l-methionine [extracellular space] => l-methionine [cytosol] + sodium [cytosol] + l-isoleucine [extracellular space]
   Genes: G_100760403 and G_100689315

593. Y+LAT2 Utilized transport
   l-methionine [cytosol] + sodium [extracellular space] + l-isoleucine [extracellular space] => l-isoleucine [cytosol] + sodium [cytosol] + l-methionine [extracellular space]
   Genes: G_100760403 and G_100689315

594. Y+LAT2 Utilized transport
   l-isoleucine [cytosol] + sodium [extracellular space] + l-tryptophan [extracellular space] => l-tryptophan [cytosol] + sodium [cytosol] + l-isoleucine [extracellular space]
   Genes: G_100760403 and G_100689315

595. Y+LAT2 Utilized transport
   l-tryptophan [cytosol] + sodium [extracellular space] + l-isoleucine [extracellular space] => l-isoleucine [cytosol] + sodium [cytosol] + l-tryptophan [extracellular space]
   Genes: G_100760403 and G_100689315

596. Y+LAT2 Utilized transport
   l-isoleucine [cytosol] + sodium [extracellular space] + l-phenylalanine [extracellular space] => l-phenylalanine [cytosol] + sodium [cytosol] + l-isoleucine [extracellular space]
   Genes: G_100760403 and G_100689315

597. Y+LAT2 Utilized transport
   l-phenylalanine [cytosol] + sodium [extracellular space] + l-isoleucine [extracellular space] => l-isoleucine [cytosol] + sodium [cytosol] + l-phenylalanine [extracellular space]
   Genes: G_100760403 and G_100689315

598. Y+LAT2 Utilized transport
   l-isoleucine [cytosol] + sodium [extracellular space] + l-tyrosine [extracellular space] => l-tyrosine [cytosol] + sodium [cytosol] + l-isoleucine [extracellular space]
   Genes: G_100760403 and G_100689315

599. Y+LAT2 Utilized transport
   l-tyrosine [cytosol] + sodium [extracellular space] + l-isoleucine [extracellular space] => l-isoleucine [cytosol] + sodium [cytosol] + l-tyrosine [extracellular space]
   Genes: G_100760403 and G_100689315

600. Y+LAT2 Utilized transport
   l-isoleucine [cytosol] + l-leucine [extracellular space] + sodium [extracellular space] => l-leucine [cytosol] + sodium [cytosol] + l-isoleucine [extracellular space]
   Genes: G_100760403 and G_100689315

601. Y+LAT2 Utilized transport
   l-proline [cytosol] + sodium [extracellular space] + l-isoleucine [extracellular space] => l-isoleucine [cytosol] + sodium [cytosol] + l-proline [extracellular space]
   Genes: G_100760403 and G_100689315

602. Y+LAT2 Utilized transport
   l-isoleucine [cytosol] + sodium [extracellular space] + l-proline [extracellular space] => l-proline [cytosol] + sodium [cytosol] + l-isoleucine [extracellular space]
   Genes: G_100760403 and G_100689315

603. Y+LAT2 Utilized transport
   l-valine [cytosol] + sodium [extracellular space] + l-isoleucine [extracellular space] => l-isoleucine [cytosol] + sodium [cytosol] + l-valine [extracellular space]
   Genes: G_100760403 and G_100689315

604. Y+LAT2 Utilized transport
   l-isoleucine [cytosol] + sodium [extracellular space] + l-valine [extracellular space] => l-valine [cytosol] + sodium [cytosol] + l-isoleucine [extracellular space]
   Genes: G_100760403 and G_100689315

605. Y+LAT2 Utilized transport
   l-threonine [cytosol] + sodium [extracellular space] + l-isoleucine [extracellular space] => l-isoleucine [cytosol] + sodium [cytosol] + l-threonine [extracellular space]
   Genes: G_100760403 and G_100689315

606. Y+LAT2 Utilized transport
   l-isoleucine [cytosol] + sodium [extracellular space] + l-threonine [extracellular space] => l-threonine [cytosol] + sodium [cytosol] + l-isoleucine [extracellular space]
   Genes: G_100760403 and G_100689315

607. Y+LAT2 Utilized transport
   l-lysinium(1+) [cytosol] + sodium [extracellular space] + l-isoleucine [extracellular space] => l-isoleucine [cytosol] + sodium [cytosol] + l-lysinium(1+) [extracellular space]
   Genes: G_100760403 and G_100689315

608. Amino Acid-Polyamine-Organocation (APC) TCDB:2.A.3.8.15
   l-isoleucine [cytosol] + l-lysinium(1+) [extracellular space] => l-lysinium(1+) [cytosol] + l-isoleucine [extracellular space]
   Genes: (G_100760403 or G_100759612) and G_100689315

609. Y+LAT2 Utilized transport
   ornithine [cytosol] + sodium [extracellular space] + l-isoleucine [extracellular space] => ornithine [extracellular space] + l-isoleucine [cytosol] + sodium [cytosol]
   Genes: G_100760403 and G_100689315

610. Amino Acid-Polyamine-Organocation (APC) TCDB:2.A.3.8.15
   ornithine [extracellular space] + l-isoleucine [cytosol] => ornithine [cytosol] + l-isoleucine [extracellular space]
   Genes: (G_100760403 or G_100759612) and G_100689315

611. Y+LAT2 Utilized transport
   l-citrulline [cytosol] + sodium [extracellular space] + l-isoleucine [extracellular space] => l-isoleucine [cytosol] + sodium [cytosol] + l-citrulline [extracellular space]
   Genes: G_100760403 and G_100689315

612. Y+LAT2 Utilized transport
   ornithine [cytosol] + sodium [extracellular space] + l-serine [extracellular space] => ornithine [extracellular space] + l-serine [cytosol] + sodium [cytosol]
   Genes: G_100760403 and G_100689315

613. Y+LAT1 Utilized transport
   ornithine [cytosol] + l-leucine [extracellular space] + sodium [extracellular space] <=> ornithine [extracellular space] + l-leucine [cytosol] + sodium [cytosol]
   Genes: G_100768258 and G_100689315

614. Amino Acid-Polyamine-Organocation (APC) TCDB:2.A.3.8.15
   l-leucine [cytosol] + l-lysinium(1+) [extracellular space] => l-lysinium(1+) [cytosol] + l-leucine [extracellular space]
   Genes: (G_100760403 or G_100759612) and G_100689315

615. Y+LAT2 Utilized transport
   l-lysinium(1+) [cytosol] + sodium [extracellular space] + l-tryptophan [extracellular space] => l-tryptophan [cytosol] + sodium [cytosol] + l-lysinium(1+) [extracellular space]
   Genes: G_100760403 and G_100689315

616. Amino Acid-Polyamine-Organocation (APC) TCDB:2.A.3.8.15
   l-serine [cytosol] + l-lysinium(1+) [extracellular space] => l-lysinium(1+) [cytosol] + l-serine [extracellular space]
   Genes: (G_100760403 or G_100759612) and G_100689315

617. Y+LAT2 Utilized transport
   l-lysinium(1+) [cytosol] + sodium [extracellular space] + l-phenylalanine [extracellular space] => l-phenylalanine [cytosol] + sodium [cytosol] + l-lysinium(1+) [extracellular space]
   Genes: G_100760403 and G_100689315

618. Amino Acid-Polyamine-Organocation (APC) TCDB:2.A.3.8.15
   l-methionine [cytosol] + l-lysinium(1+) [extracellular space] => l-lysinium(1+) [cytosol] + l-methionine [extracellular space]
   Genes: (G_100760403 or G_100759612) and G_100689315

619. Y+LAT2 Utilized transport
   l-lysinium(1+) [cytosol] + sodium [extracellular space] + l-tyrosine [extracellular space] => l-tyrosine [cytosol] + sodium [cytosol] + l-lysinium(1+) [extracellular space]
   Genes: G_100760403 and G_100689315

620. Amino Acid-Polyamine-Organocation (APC) TCDB:2.A.3.8.15
   l-tryptophan [cytosol] + l-lysinium(1+) [extracellular space] => l-lysinium(1+) [cytosol] + l-tryptophan [extracellular space]
   Genes: (G_100760403 or G_100759612) and G_100689315

621. Y+LAT2 Utilized transport
   l-lysinium(1+) [cytosol] + sodium [extracellular space] + l-proline [extracellular space] => l-proline [cytosol] + sodium [cytosol] + l-lysinium(1+) [extracellular space]
   Genes: G_100760403 and G_100689315

622. Amino Acid-Polyamine-Organocation (APC) TCDB:2.A.3.8.15
   l-phenylalanine [cytosol] + l-lysinium(1+) [extracellular space] => l-lysinium(1+) [cytosol] + l-phenylalanine [extracellular space]
   Genes: (G_100760403 or G_100759612) and G_100689315

623. Y+LAT2 Utilized transport
   l-lysinium(1+) [cytosol] + sodium [extracellular space] + l-valine [extracellular space] => l-valine [cytosol] + sodium [cytosol] + l-lysinium(1+) [extracellular space]
   Genes: G_100760403 and G_100689315

624. Amino Acid-Polyamine-Organocation (APC) TCDB:2.A.3.8.15
   l-tyrosine [cytosol] + l-lysinium(1+) [extracellular space] => l-lysinium(1+) [cytosol] + l-tyrosine [extracellular space]
   Genes: (G_100760403 or G_100759612) and G_100689315

625. Y+LAT2 Utilized transport
   l-lysinium(1+) [cytosol] + sodium [extracellular space] + l-threonine [extracellular space] => l-threonine [cytosol] + sodium [cytosol] + l-lysinium(1+) [extracellular space]
   Genes: G_100760403 and G_100689315

626. Amino Acid-Polyamine-Organocation (APC) TCDB:2.A.3.8.15
   l-proline [cytosol] + l-lysinium(1+) [extracellular space] => l-lysinium(1+) [cytosol] + l-proline [extracellular space]
   Genes: (G_100760403 or G_100759612) and G_100689315

627. Transport of Proline via Pat4
   l-proline [extracellular space] <=> l-proline [cytosol]
   Genes: G_100752115

628. L-proline reversible transport via proton symport
   H+ [extracellular space] + l-proline [extracellular space] <=> H+ [cytosol] + l-proline [cytosol]
   Genes: G_100765800 or G_100766093 or G_100759799

629. Proline transport (sodium symport) (2:1)
   2 sodium [extracellular space] + l-proline [extracellular space] <=> l-proline [cytosol] + 2 sodium [cytosol]
   Genes: G_100764967

630. Amino Acid-Polyamine-Organocation (APC) TCDB:2.A.3.8.1
   l-proline [cytosol] + l-serine [extracellular space] <=> l-serine [cytosol] + l-proline [extracellular space]
   Genes: G_100768667

631. Na+/Proline-L symporter
   sodium [extracellular space] + l-proline [extracellular space] => l-proline [cytosol] + sodium [cytosol]
   Genes: G_100769511 or G_100689188 or G_100769795

632. Amino Acid-Polyamine-Organocation (APC) TCDB:2.A.3.8.1
   l-proline [cytosol] + l-methionine [extracellular space] <=> l-methionine [cytosol] + l-proline [extracellular space]
   Genes: G_100768667

633. Amino Acid-Polyamine-Organocation (APC) TCDB:2.A.3.8.1
   l-methionine [cytosol] + l-serine [extracellular space] <=> l-serine [cytosol] + l-methionine [extracellular space]
   Genes: G_100768667

634. L-methionine transport in via sodium symport
   sodium [extracellular space] + l-methionine [extracellular space] => l-methionine [cytosol] + sodium [cytosol]
   Genes: G_100769511 or G_100689188 or G_100769795

635. Amino Acid-Polyamine-Organocation (APC) TCDB:2.A.3.8.1
   l-tryptophan [cytosol] + l-methionine [extracellular space] <=> l-methionine [cytosol] + l-tryptophan [extracellular space]
   Genes: G_100768667

636. Amino Acid-Polyamine-Organocation (APC) TCDB:2.A.3.8.1
   l-phenylalanine [cytosol] + l-methionine [extracellular space] <=> l-methionine [cytosol] + l-phenylalanine [extracellular space]
   Genes: G_100689315 and G_100770731

637. Amino Acid-Polyamine-Organocation (APC) TCDB:2.A.3.8.1
   l-tyrosine [cytosol] + l-methionine [extracellular space] <=> l-methionine [cytosol] + l-tyrosine [extracellular space]
   Genes: G_100768667

638. Amino Acid-Polyamine-Organocation (APC) TCDB:2.A.3.8.1
   l-valine [cytosol] + l-methionine [extracellular space] <=> l-methionine [cytosol] + l-valine [extracellular space]
   Genes: G_100768667

639. Amino Acid-Polyamine-Organocation (APC) TCDB:2.A.3.8.1
   l-threonine [cytosol] + l-methionine [extracellular space] <=> l-methionine [cytosol] + l-threonine [extracellular space]
   Genes: G_100768667

640. Y+LAT2 Utilized transport
   l-methionine [cytosol] + sodium [extracellular space] + l-serine [extracellular space] => l-serine [cytosol] + sodium [cytosol] + l-methionine [extracellular space]
   Genes: G_100760403 and G_100689315

641. Y+LAT2 Utilized transport
   l-serine [cytosol] + sodium [extracellular space] + l-methionine [extracellular space] => l-methionine [cytosol] + sodium [cytosol] + l-serine [extracellular space]
   Genes: G_100760403 and G_100689315

642. Y+LAT2 Utilized transport
   l-methionine [cytosol] + sodium [extracellular space] + l-tryptophan [extracellular space] => l-tryptophan [cytosol] + sodium [cytosol] + l-methionine [extracellular space]
   Genes: G_100760403 and G_100689315

643. Y+LAT2 Utilized transport
   l-tryptophan [cytosol] + sodium [extracellular space] + l-methionine [extracellular space] => l-methionine [cytosol] + sodium [cytosol] + l-tryptophan [extracellular space]
   Genes: G_100760403 and G_100689315

644. Y+LAT2 Utilized transport
   l-methionine [cytosol] + sodium [extracellular space] + l-phenylalanine [extracellular space] => l-phenylalanine [cytosol] + sodium [cytosol] + l-methionine [extracellular space]
   Genes: G_100760403 and G_100689315

645. Y+LAT2 Utilized transport
   l-phenylalanine [cytosol] + sodium [extracellular space] + l-methionine [extracellular space] => l-methionine [cytosol] + sodium [cytosol] + l-phenylalanine [extracellular space]
   Genes: G_100760403 and G_100689315

646. Y+LAT2 Utilized transport
   l-methionine [cytosol] + sodium [extracellular space] + l-tyrosine [extracellular space] => l-tyrosine [cytosol] + sodium [cytosol] + l-methionine [extracellular space]
   Genes: G_100760403 and G_100689315

647. Y+LAT2 Utilized transport
   l-tyrosine [cytosol] + sodium [extracellular space] + l-methionine [extracellular space] => l-methionine [cytosol] + sodium [cytosol] + l-tyrosine [extracellular space]
   Genes: G_100760403 and G_100689315

648. Y+LAT2 Utilized transport
   l-methionine [cytosol] + sodium [extracellular space] + l-proline [extracellular space] => l-proline [cytosol] + sodium [cytosol] + l-methionine [extracellular space]
   Genes: G_100760403 and G_100689315

649. Y+LAT2 Utilized transport
   l-proline [cytosol] + sodium [extracellular space] + l-methionine [extracellular space] => l-methionine [cytosol] + sodium [cytosol] + l-proline [extracellular space]
   Genes: G_100760403 and G_100689315

650. Y+LAT2 Utilized transport
   l-methionine [cytosol] + sodium [extracellular space] + l-valine [extracellular space] => l-valine [cytosol] + sodium [cytosol] + l-methionine [extracellular space]
   Genes: G_100760403 and G_100689315

651. Y+LAT2 Utilized transport
   l-valine [cytosol] + sodium [extracellular space] + l-methionine [extracellular space] => l-methionine [cytosol] + sodium [cytosol] + l-valine [extracellular space]
   Genes: G_100760403 and G_100689315

652. Y+LAT2 Utilized transport
   l-methionine [cytosol] + sodium [extracellular space] + l-threonine [extracellular space] => l-threonine [cytosol] + sodium [cytosol] + l-methionine [extracellular space]
   Genes: G_100760403 and G_100689315

653. Y+LAT2 Utilized transport
   l-threonine [cytosol] + sodium [extracellular space] + l-methionine [extracellular space] => l-methionine [cytosol] + sodium [cytosol] + l-threonine [extracellular space]
   Genes: G_100760403 and G_100689315

654. Amino Acid-Polyamine-Organocation (APC) TCDB:2.A.3.8.15
   ornithine [extracellular space] + l-methionine [cytosol] => ornithine [cytosol] + l-methionine [extracellular space]
   Genes: (G_100760403 or G_100759612) and G_100689315

655. Y+LAT2 Utilized transport
   ornithine [cytosol] + sodium [extracellular space] + l-methionine [extracellular space] => ornithine [extracellular space] + l-methionine [cytosol] + sodium [cytosol]
   Genes: G_100760403 and G_100689315

656. Amino Acid-Polyamine-Organocation (APC) TCDB:2.A.3.8.15
   ornithine [extracellular space] + l-serine [cytosol] => ornithine [cytosol] + l-serine [extracellular space]
   Genes: (G_100760403 or G_100759612) and G_100689315

657. Y+LAT2 Utilized transport
   ornithine [cytosol] + sodium [extracellular space] + l-tryptophan [extracellular space] => ornithine [extracellular space] + l-tryptophan [cytosol] + sodium [cytosol]
   Genes: G_100760403 and G_100689315

658. Amino Acid-Polyamine-Organocation (APC) TCDB:2.A.3.8.15
   ornithine [extracellular space] + l-tryptophan [cytosol] => ornithine [cytosol] + l-tryptophan [extracellular space]
   Genes: (G_100760403 or G_100759612) and G_100689315

659. Y+LAT2 Utilized transport
   ornithine [cytosol] + sodium [extracellular space] + l-phenylalanine [extracellular space] => ornithine [extracellular space] + l-phenylalanine [cytosol] + sodium [cytosol]
   Genes: G_100760403 and G_100689315

660. Amino Acid-Polyamine-Organocation (APC) TCDB:2.A.3.8.15
   ornithine [extracellular space] + l-phenylalanine [cytosol] => ornithine [cytosol] + l-phenylalanine [extracellular space]
   Genes: (G_100760403 or G_100759612) and G_100689315